Glyoxylate and dicarboxylate metabolism in Lactobacillus acetotolerans
Subsystem of Lactobacillus acetotolerans strain BM-LA14527 (Tjmoutinho/Lactobacillus), a genome-scale metabolic model of Lactobacillus acetotolerans. It holds 3 reactions and 3 genes.
The model file names no subsystems; reactions are grouped by the subsystem or pathway that their identifiers have in BiGG, VMH, KEGG or MetaCyc, so a group may be only a fragment of its pathway.

- NADP + Glycolate <-> NADPH + Glyoxalate + H+ in the cytosol. Glycolate:NADP+ oxidoreductase (EC 1.1.1.26, 1.1.1.79), encoded by 1600_._6_._peg_._494 and 1600_._6_._peg_._494.
- NAD + Glycolate <-> NADH + Glyoxalate + H+ in the cytosol. Glycolate:NAD+ oxidoreductase (EC 1.1.1.26, 1.1.1.29, 1.1.99.14), encoded by (1600_._6_._peg_._494 and 1600_._6_._peg_._494) or 1600_._6_._peg_._494.
- H+ + Hydroxypyruvate <-> CO2 + Glycolaldehyde in the cytosol. hydroxypyruvate carboxy-lyase (glycolaldehyde-forming) (EC 4.1.1.40), encoded by 1600_._6_._peg_._108 or 1600_._6_._peg_._410.